Pathway: Nitrogen cycle - Sporomusa sphaeroides
KEGG pathway ssph01310
Organism: Sporomusa sphaeroides (Prokaryotes > Bacteria > other Bacillota > Sporomusa)
Projected from a reference pathway through KEGG orthologs, so not all of it need apply to this organism.
Class: Pathway map

This map is essentially the same as map00910 Nitrogen metabolism, but an emphasis here is how chemical compounds are transformed as a biogeochemical cycle and how different microorganisms are involved in specific transformation processes represented by KEGG module M numbers. They include: nitrogen fixation of converting atmospheric nitrogen to ammonia by diazotrophs, such as Rhizobium and Klebsiella, nitrification or oxidation of ammonia to nitrite and nitrate by denitrifying bacteria, such as Nitrosospira, denitrification or reduction of nitrate ultimately to molecular nitrogen by denitrifying bacteria, such as Pseudomonas, dissimilatory nitrate reduction from nitrate to ammonia by many bacteria including Enterobacteria, and annamox or anaerobic ammonium oxidation for conversion of nitrite and ammonium ion directly to molecular nitrogen by certain Planctomycetota. In the nitrogen cycle, eukaryotes are involved only in the energy-consuming assimilatory nitrate reduction. More details of organism groups responsible for each transformation step can be viewed from Taxonomy mapping.

Reactions:
  Nitrogen => Ammonia. 16 ATP + Nitrogen + 8 Reduced ferredoxin + 8 H+ + 16 H2O <=> 16 Orthophosphate + 16 ADP + 8 Oxidized ferredoxin + 2 Ammonia + Hydrogen (R05185, EC 1.18.6.1). Catalysed by nitrogenase molybdenum-iron protein alpha chain: bchB_2 (SPSPH_009570), nifD_1 (SPSPH_009970), nifD_3 (SPSPH_041440); nitrogenase iron protein NifH: nifH1_1 (SPSPH_006990), nifH1_2 (SPSPH_010080), nifH1_3 (SPSPH_028120), nifH1_4 (SPSPH_038840), nifH1_5 (SPSPH_041470); nitrogenase molybdenum-iron protein beta chain: nifK_1 (SPSPH_009580), nifK_2 (SPSPH_009960), nifK_3 (SPSPH_041410), nifK_4 (SPSPH_041430).
  Nitric oxide => Nitrous oxide. 2 Nitric oxide + 2 Ferrocytochrome c + 2 H+ <=> Nitrous oxide + 2 Ferricytochrome c + H2O (R00294, EC 1.7.2.5). Catalysed by nitric oxide reductase subunit C: SPSPH_043480; nitric oxide reductase subunit B: SPSPH_043470.
  Nitrite => Ammonia. Ammonia + 2 H2O + 6 Ferricytochrome c <=> Nitrite + 6 Ferrocytochrome c + 6 H+ (R05712, EC 1.7.2.2). Catalysed by nitrite reductase (cytochrome c-552): nrfA_1 (SPSPH_015410), nrfA_2 (SPSPH_034190); cytochrome c nitrite reductase small subunit: SPSPH_015400, nrfH (SPSPH_034200).

Modules complete in this genome:
  Nitrogen fixation, nitrogen => ammonia (M00175)
